Cardiolipin Biosynthesis CL(i-13:0/a-21:0/i-14:0/i-22:0) (SMP0056394, PW057312)

Organism: Homo sapiens
Category: Disease

Reactions and transport
1. NADH + Dihydroxyacetone phosphate + Hydrogen Ion => NAD + Glycerol 3-phosphate; catalyst: Glycerol-3-phosphate dehydrogenase [NAD(+)], cytoplasmic (GPD1)
2. Isotridecanoyl-CoA + Glycerol 3-phosphate => Coenzyme A + LPA(i-13:0/0:0); catalyst: Glycerol-3-phosphate acyltransferase 1, mitochondrial (GPAM)
3. LPA(i-13:0/0:0) + Anteisoheneicosanoyl-CoA => Coenzyme A + PA(i-13:0/a-21:0); catalyst: 1-acyl-sn-glycerol-3-phosphate acyltransferase epsilon (AGPAT5)
4. Cytidine triphosphate + PA(i-13:0/a-21:0) => Pyrophosphate + CDP-DG(i-13:0/a-21:0); catalyst: Phosphatidate cytidylyltransferase 2 (CDS2); EC 2.7.7.41
5. CDP-DG(i-13:0/a-21:0) + Glycerol 3-phosphate => Cytidine monophosphate + PGP(i-13:0/a-21:0); catalyst: CDP-diacylglycerol--glycerol-3-phosphate 3-phosphatidyltransferase, mitochondrial (PGS1); EC 2.7.8.5
6. PGP(i-13:0/a-21:0) + Water => PG(i-13:0/a-21:0) + Phosphate; catalyst: Phosphatidylglycerophosphatase and protein-tyrosine phosphatase 1 (PTPMT1)
7. CDP-DG(i-14:0/i-22:0) + PG(i-13:0/a-21:0) => Cytidine monophosphate + CL(i-13:0/a-21:0/i-14:0/i-22:0); catalyst: Cardiolipin synthase (CRLS1)

Linked pathways
Glycolysis via Dihydroxyacetone phosphate

Proteins
Phosphatidate cytidylyltransferase 2 (CDS2, O95674); Cardiolipin synthase (CRLS1, Q9UJA2); CDP-diacylglycerol--glycerol-3-phosphate 3-phosphatidyltransferase, mitochondrial (PGS1, Q32NB8); Glycerol-3-phosphate acyltransferase 1, mitochondrial (GPAM, Q9HCL2); Glycerol-3-phosphate dehydrogenase [NAD(+)], cytoplasmic (GPD1, P21695); Phosphatidylglycerophosphatase and protein-tyrosine phosphatase 1 (PTPMT1, Q8WUK0); 1-acyl-sn-glycerol-3-phosphate acyltransferase epsilon (AGPAT5, Q9NUQ2)

Metabolites
Anteisoheneicosanoyl-CoA; CDP-DG(i-13:0/a-21:0); CDP-DG(i-14:0/i-22:0); CL(i-13:0/a-21:0/i-14:0/i-22:0); Coenzyme A; Cytidine monophosphate; Cytidine triphosphate; Dihydroxyacetone phosphate; Glycerol 3-phosphate; Hydrogen Ion; Isotridecanoyl-CoA; LPA(i-13:0/0:0); NAD; NADH; PA(i-13:0/a-21:0); PG(i-13:0/a-21:0); PGP(i-13:0/a-21:0); Phosphate; Pyrophosphate; Water

Description
Cardiolipin (CL) is an important component of the inner mitochondrial membrane where it constitutes about 20% of the total lipid composition. It is essential for the optimal function of numerous enzymes that are involved in mitochondrial energy metabolism. (Wikipedia) Cardiolipin biosynthesis occurs mainly in the mitochondria, but there also exists an alternative synthesis route for CDP-diacylglycerol that takes place in the endoplasmic reticulum. This second route may supplement this pathway. All membrane-localized enzymes are coloured dark green in the image. First, dihydroxyacetone phosphate (or glycerone phosphate) from glycolysis is used by the cytosolic enzyme glycerol-3-phosphate dehydrogenase [NAD(+)] to synthesize sn-glycerol 3-phosphate. Second, the mitochondrial outer membrane enzyme glycerol-3-phosphate acyltransferase esterifies an acyl-group to the sn-1 position of sn-glycerol 3-phosphate to form 1-acyl-sn-glycerol 3-phosphate (lysophosphatidic acid or LPA). Third, the enzyme 1-acyl-sn-glycerol-3-phosphate acyltransferase converts LPA into phosphatidic acid (PA or 1,2-diacyl-sn-glycerol 3-phosphate) by esterifying an acyl-group to the sn-2 position of the glycerol backbone. PA is then transferred to the inner mitochondrial membrane to continue cardiolipin synthesis. Fourth, magnesium-dependent phosphatidate cytidylyltransferase catalyzes the conversion of PA into CDP-diacylglycerol. Fifth, CDP-diacylglycerol--glycerol-3-phosphate 3-phosphatidyltransferase synthesizes phosphatidylglycerophosphate (PGP). Sixth, phosphatidylglycerophosphatase and protein-tyrosine phosphatase dephosphorylates PGP to form phosphatidylglycerol (PG). Last, cardiolipin synthase catalyzes the synthesis of cardiolipin by transferring a phosphatidyl group from a second CDP-diacylglycerol to PG. It requires a divalent metal cation cofactor. Newly synthesized cardiolipins undergo remodeling, a process carried out by the enzyme tafazzin. A mutated tafazzin gene disrupts this post-synthetic remodeling and causes Barth syndrome (BTHS), an X-linked human disease (PMID: 16973164). BTHS patients seem to lack acyl specificity and consequently, many potential cardiolipin species can exist (PMID: 16226238).

References
PMID 16678169, PMID 21173190, PMID 22409430, PMID 18238778, PMID 16460752, PMID 24549054, PMID 7772607, PMID 14702039, PMID 17974005